Unassigned in Escherichia coli (genome 562.19642)
Subsystem of BiGGr 562_19642, a genome-scale metabolic model of Escherichia coli (genome 562.19642). It holds 26 reactions and 36 genes.
The model file names no subsystems; reactions are grouped by the subsystem or pathway that their identifiers have in BiGG, VMH, KEGG or MetaCyc, so a group may be only a fragment of its pathway.

1. HCO3 equilibration reaction (H2CO3D)
   CO2 + H2O <-> hydrogencarbonate + hydron  (cytosol)
   Genes: KEBJDGKG_00122 or KEBJDGKG_00342

2. superoxide dismutase (SPODM_1)
   2 hydron + 2 superoxide -> hydrogen peroxide + dioxygen  (cytosol)
   Genes: KEBJDGKG_04152 or KEBJDGKG_01716

3. uricase (URIC), EC 1.7.3.3
   2 H2O + dioxygen + 7H-purine-2,6,8-triol -> 1-(5-hydroxy-2-oxo-2,3-dihydroimidazol-4-yl)urea + CO2 + hydrogen peroxide  (cytosol)

4. NADH peroxidase (NADHPO), EC 1.11.1.1
   hydrogen peroxide + hydron + NADH(2-) -> 2 H2O + NAD(1-)  (cytosol)
   Genes: KEBJDGKG_00580 and KEBJDGKG_00579

5. betaine-aldehyde dehydrogenase (BETALDHx), EC 1.2.1.8
   betaine aldehyde + H2O + NAD(1-) -> glycine betaine + 2 hydron + NADH(2-)  (cytosol)
   Genes: KEBJDGKG_00311

6. choline dehydrogenase (CHOLD), EC 1.1.1, 1.1.1.1
   choline + NAD(1-) -> betaine aldehyde + hydron + NADH(2-)  (cytosol)
   Genes: KEBJDGKG_00310

7. betaine-aldehyde dehydrogenase (BETALDHy), EC 1.2.1.8
   betaine aldehyde + H2O + NADP(3-) -> glycine betaine + 2 hydron + NADPH(4-)  (cytosol)
   Genes: KEBJDGKG_00311

8. Flavodoxin reductase (NADPH) (__Ecoli_panGEMs__FLDR2)
   2 Flavodoxin semi oxidized + NADPH(4-) -> 2 Flavodoxin reduced + hydron + NADP(3-)  (cytosol)
   Genes: (KEBJDGKG_04170 and KEBJDGKG_03110) or (KEBJDGKG_04170 and KEBJDGKG_00654)

9. Cyanide sulfurtransferase (__Ecoli_panGEMs__CYANST)
   Thiosulfate + hydrogen cyanide -> hydron + sulfite + thiocyanate  (cytosol)
   Genes: KEBJDGKG_03640 or KEBJDGKG_02873 or KEBJDGKG_02627

10. catalase (CAT), EC 1.11.1.21, 1.11.1.6
   2 hydrogen peroxide -> 2 H2O + dioxygen  (cytosol)
   Genes: KEBJDGKG_01794 or KEBJDGKG_04192

11. superoxide dismutase (SPODMpp), EC 1.15.1.1
   2 hydron + 2 superoxide -> hydrogen peroxide + dioxygen  (periplasm)
   Genes: KEBJDGKG_01706

12. Phosphonate hydrogenase (periplasm) (PPTHpp)
   H2O + hydrogenphosphite -> dihydrogen + phosphate  (periplasm)
   Genes: KEBJDGKG_00379

13. Glutaredoxin reductase (__Ecoli_panGEMs__GRXR)
   Glutaredoxin (oxidized) + 2 glutathionate(1-) -> Glutaredoxin (reduced) + glutathione disulfide(2-)  (cytosol)
   Genes: KEBJDGKG_01136 or KEBJDGKG_03844 or KEBJDGKG_01714 or KEBJDGKG_00866

14. Trans-aconitate methyltransferase (ACONMT), EC 2.1.1.144
   trans-aconitate(3-) + (S)-S-adenosyl-L-methionine -> (2E)-3-(methoxycarbonyl)pent-2-enedioate(2-) + S-adenosyl-L-homocysteine zwitterion  (cytosol)
   Genes: KEBJDGKG_01544

15. Selenophosphate synthase (__Ecoli_panGEMs__SELNPS)
   ATP(4-) + H2O + selanide -> Selenophosphate + adenosine 5'-monophosphate(2-) + phosphate  (cytosol)
   Genes: KEBJDGKG_01826

16. Apolipoprotein N-acyltransferase (phosphatidylethanolamine, periplasm) (__Ecoli_panGEMs__ALPATE160pp)
   Applipoprotein + 1,2-dihexadecanoyl-sn-glycero-3-phosphoethanolamine zwitterion -> 2-hexadecanoyl-sn-glycero-3-phosphoethanolamine zwitterion + Lipoprotein  (periplasm)
   Genes: KEBJDGKG_01738 and KEBJDGKG_00630

17. Apolipoprotein N-acyltransferase (phosphatidylglycerol, periplasm) (__Ecoli_panGEMs__ALPATG160pp)
   Applipoprotein + Phosphatidylglycerol (dihexadecanoyl, n-C16:0) -> 2-Acyl-sn-glycero-3-phosphoglycerol (n-C16:0) + Lipoprotein  (periplasm)
   Genes: KEBJDGKG_01738 and KEBJDGKG_00630

18. Hydrogen peroxide reductase (thioredoxin) (__Ecoli_panGEMs__THIORDXi)
   Reduced thioredoxin + hydrogen peroxide -> Oxidized thioredoxin + 2 H2O  (cytosol)
   Genes: (KEBJDGKG_04014 and KEBJDGKG_02565) or KEBJDGKG_01771 or (KEBJDGKG_02688 and KEBJDGKG_02565)

19. DsbC:glutathione thiotransferase (__Ecoli_panGEMs__DSBCGT)
   Protein disulfide isomerase II (oxidized) + 2 glutathionate(1-) -> Protein disulfide isomerase II (reduced) + glutathione disulfide(2-)  (periplasm)
   Genes: KEBJDGKG_03108

20. DsbG:glutathione thiotransferase (__Ecoli_panGEMs__DSBGGT)
   Periplasmic disulfide isomerase/thiol-disulphide oxidase (oxidized) + 2 glutathionate(1-) -> Periplasmic disulfide isomerase/thiol-disulphide oxidase (reduced) + glutathione disulfide(2-)  (periplasm)
   Genes: KEBJDGKG_00578

21. DsbA protein reoxidation reaction (aerobic) (__Ecoli_panGEMs__DSBAO1)
   Periplasmic protein disulfide isomerase I (reduced) [periplasm] + ubiquinone-8 [cytosol] -> Periplasmic protein disulfide isomerase I (oxidized) [periplasm] + ubiquinol-8 [cytosol]
   Genes: KEBJDGKG_01235 and KEBJDGKG_04095

22. DsbA protein reoxidation reaction (anaerobic) (__Ecoli_panGEMs__DSBAO2)
   Periplasmic protein disulfide isomerase I (reduced) [periplasm] + menaquinone-8 [cytosol] -> Periplasmic protein disulfide isomerase I (oxidized) [periplasm] + menaquinol-8 [cytosol]
   Genes: KEBJDGKG_01235 and KEBJDGKG_04095

23. DsbD reductase (__Ecoli_panGEMs__DSBDR)
   Fused thiol:disulfide interchange protein (oxidized) + Reduced thioredoxin -> Fused thiol:disulfide interchange protein (reduced) + Oxidized thioredoxin  (cytosol)
   Genes: (KEBJDGKG_02688 and KEBJDGKG_04390) or (KEBJDGKG_04014 and KEBJDGKG_04390)

24. tellurite methyltransferase (TEO2M)
   (S)-S-adenosyl-L-methionine + tellurite -> S-adenosyl-L-homocysteine zwitterion + methanetelluronate(1-)  (cytosol)
   Genes: KEBJDGKG_01450

25. glutathione peridoxase (GTHPi), EC 1.11.1.9
   2 glutathionate(1-) + hydrogen peroxide -> glutathione disulfide(2-) + 2 H2O  (cytosol)
   Genes: KEBJDGKG_01771

26. aconitate isomerase (spontaneous) (ACONIs), EC 5.3.3.7
   trans-aconitate(3-) <-> cis-aconitate(3-)  (cytosol)
   Genes: none (spontaneous)